One subsystem of Generic genome-scale metabolic model of Homo sapiens (QuantitativeBiology/ai-hackathon-humangem), a genome-scale metabolic model of Homo sapiens: 4018 reactions and 538 genes (part 14 of 22).

- NADPH [cytosol] → NADPH [peroxisome]. transport of NADPH (cytosol to peroxisome), no gene assigned.
- NADPH [cytosol] → NADPH [endoplasmic reticulum]. transport of NADPH (cytosol to endoplasmic reticulum), no gene assigned.
- ADP [cytosol] → ADP [extracellular]. transport of ADP (cytosol to extracellular), no gene assigned.
- AMP [cytosol] ⇌ AMP [endoplasmic reticulum]. transport of AMP (cytosol to endoplasmic reticulum), no gene assigned.
- ATP [cytosol] ⇌ ATP [nucleus]. transport of ATP (cytosol to nucleus), no gene assigned.
- CTP [cytosol] → CTP [extracellular]. transport of CTP (cytosol to extracellular), no gene assigned.
- FADH2 [cytosol] → FADH2 [endoplasmic reticulum]. transport of FADH2 (cytosol to endoplasmic reticulum), no gene assigned.
- FAD [endoplasmic reticulum] → FAD [cytosol]. transport of FAD (cytosol to endoplasmic reticulum), no gene assigned.
- GTP [cytosol] ⇌ GTP [nucleus]. transport of GTP (cytosol to nucleus), no gene assigned.
- H+ [cytosol] ⇌ H+ [Golgi apparatus]. transport of H+ (cytosol to Golgi apparatus), no gene assigned.
- CO [cytosol] ⇌ CO [extracellular]. transport of CO (cytosol to extracellular), no gene assigned.
- SAH [mitochondria] ⇌ SAH [cytosol]. Diffusion of S-Adenosyl-L-Homocysteine, no gene assigned. PMID 8283303.
- ubiquinone [extracellular] ⇌ ubiquinone [cytosol]. Transport of Q10, no gene assigned.
- dATP [cytosol] → dATP [mitochondria]. Transport of dATP into Mitochondria, no gene assigned. PMID 16816105, 17403938.
- dITP [cytosol] ⇌ dITP [nucleus]. transport of dITP (cytosol to nucleus), no gene assigned.
- dTDP [cytosol] ⇌ dTDP [nucleus]. transport of dTDP (cytosol to nucleus), no gene assigned.
- dTTP [cytosol] ⇌ dTTP [nucleus]. transport of dTTP (cytosol to nucleus), no gene assigned.
- dATP [cytosol] ⇌ dATP [nucleus]. transport of dATP (cytosol to nucleus), no gene assigned.
- dIDP [cytosol] ⇌ dIDP [nucleus]. transport of dIDP (cytosol to nucleus), no gene assigned.
- ethanolamine [cytosol] ⇌ ethanolamine [extracellular]. transport of ethanolamine (cytosol to extracellular), no gene assigned.
- dITP [cytosol] ⇌ dITP [mitochondria]. transport of dITP (cytosol to mitochondria), no gene assigned.
- dITP [cytosol] ⇌ dITP [extracellular]. transport of dITP (cytosol to extracellular), no gene assigned.
- hemoglobin [cytosol] ⇌ hemoglobin [extracellular]. transport of hemoglobin (cytosol to extracellular), no gene assigned. PMID 12883891, 12856180, 11023036, 1554704, 18021224, 4553030, 793184, 8725559, 8781017, 12739169.
- Na+ [extracellular] + selenate [extracellular] → Na+ [cytosol] + selenate [cytosol]. transport of selenate (cytosol to extracellular), encoded by SLC13A1.
- ADP-ribose [cytosol] ⇌ ADP-ribose [extracellular]. transport of ADP-ribose (cytosol to extracellular), encoded by CD38.
- dihydroneopterin [cytosol] ⇌ dihydroneopterin [extracellular]. transport of dihydroneopterin (cytosol to extracellular), no gene assigned.
- de-Fuc form of PA6 [extracellular] → de-Fuc form of PA6 [lysosome]. transport of de-Fuc form of PA6 (extracellular to lysosome), no gene assigned.
- 10-formyl-THF-glu(5) [mitochondria] → 10-formyl-THF-glu(5) [cytosol]. transport of 10-formyl-THF-glu(5) (cytosol to mitochondria), no gene assigned.
- 10-formyl-THF-glu(5) [cytosol] → 10-formyl-THF-glu(5) [lysosome]. transport of 10-formyl-THF-glu(5) (cytosol to lysosome), no gene assigned.
- 10-formyl-THF-glu(6) [mitochondria] → 10-formyl-THF-glu(6) [cytosol]. transport of 10-formyl-THF-glu(6) (cytosol to mitochondria), no gene assigned.
- 10-formyl-THF-glu(6) [cytosol] → 10-formyl-THF-glu(6) [lysosome]. transport of 10-formyl-THF-glu(6) (cytosol to lysosome), no gene assigned.
- 10-formyl-THF-glu(7) [mitochondria] → 10-formyl-THF-glu(7) [cytosol]. transport of 10-formyl-THF-glu(7) (cytosol to mitochondria), no gene assigned.
- 10-formyl-THF-glu(7) [cytosol] → 10-formyl-THF-glu(7) [lysosome]. transport of 10-formyl-THF-glu(7) (cytosol to lysosome), no gene assigned.
- 10-formyl-THF [cytosol] ⇌ 10-formyl-THF [lysosome]. transport of 10-formyl-THF (cytosol to lysosome), no gene assigned.
- 11-deoxycortisol [cytosol] ⇌ 11-deoxycortisol [endoplasmic reticulum]. transport of 11-deoxycortisol (cytosol to endoplasmic reticulum), no gene assigned.
- 11-deoxycorticosterone [cytosol] ⇌ 11-deoxycorticosterone [endoplasmic reticulum]. transport of 11-deoxycorticosterone (cytosol to endoplasmic reticulum), no gene assigned.
- pregnenolone sulfate [cytosol] ⇌ pregnenolone sulfate [endoplasmic reticulum]. transport of pregnenolone sulfate (cytosol to endoplasmic reticulum), no gene assigned.
- dehydroepiandrosterone [cytosol] ⇌ dehydroepiandrosterone [endoplasmic reticulum]. transport of dehydroepiandrosterone (cytosol to endoplasmic reticulum), no gene assigned.
- testosterone [cytosol] ⇌ testosterone [endoplasmic reticulum]. transport of testosterone (cytosol to endoplasmic reticulum), no gene assigned.
- 6beta-hydroxytestosterone [cytosol] ⇌ 6beta-hydroxytestosterone [endoplasmic reticulum]. transport of 6beta-hydroxytestosterone (cytosol to endoplasmic reticulum), no gene assigned.
- 6beta-hydroxytestosterone [cytosol] ⇌ 6beta-hydroxytestosterone [extracellular]. transport of 6beta-hydroxytestosterone (cytosol to extracellular), no gene assigned.
- estrone-glucuronide [cytosol] ⇌ estrone-glucuronide [endoplasmic reticulum]. transport of estrone-glucuronide (cytosol to endoplasmic reticulum), no gene assigned.
- ATP [cytosol] + estrone-glucuronide [cytosol] + H2O [cytosol] → ADP [cytosol] + estrone-glucuronide [extracellular] + H+ [cytosol] + Pi [cytosol]. transport of estrone-glucuronide (cytosol to extracellular), encoded by ABCC3.
- androsterone-glucuronide [cytosol] ⇌ androsterone-glucuronide [endoplasmic reticulum]. transport of androsterone-glucuronide (cytosol to endoplasmic reticulum), no gene assigned.
- androsterone-glucuronide [cytosol] + ATP [cytosol] + H2O [cytosol] → ADP [cytosol] + androsterone-glucuronide [extracellular] + H+ [cytosol] + Pi [cytosol]. transport of androsterone-glucuronide (cytosol to extracellular), encoded by ABCC1.
- estradiol-17beta [cytosol] ⇌ estradiol-17beta [endoplasmic reticulum]. transport of estradiol-17beta (cytosol to endoplasmic reticulum), no gene assigned.
- 5alpha-dihydrotestosterone-sulfate [cytosol] ⇌ 5alpha-dihydrotestosterone-sulfate [extracellular]. transport of 5alpha-dihydrotestosterone-sulfate (cytosol to extracellular), no gene assigned.
- testosterone sulfate [cytosol] ⇌ testosterone sulfate [extracellular]. transport of testosterone sulfate (cytosol to extracellular), no gene assigned.
- etiocholan-3alpha-ol-17-one 3-glucuronide [cytosol] ⇌ etiocholan-3alpha-ol-17-one 3-glucuronide [endoplasmic reticulum]. transport of etiocholan-3alpha-ol-17-one 3-glucuronide (cytosol to endoplasmic reticulum), no gene assigned.
- ATP [cytosol] + etiocholan-3alpha-ol-17-one 3-glucuronide [cytosol] + H2O [cytosol] → ADP [cytosol] + etiocholan-3alpha-ol-17-one 3-glucuronide [extracellular] + H+ [cytosol] + Pi [cytosol]. transport of etiocholan-3alpha-ol-17-one 3-glucuronide (cytosol to extracellular), encoded by ABCC1.
- estriol [cytosol] ⇌ estriol [endoplasmic reticulum]. transport of estriol (cytosol to endoplasmic reticulum), no gene assigned.
- 16-glucuronide-estriol [cytosol] ⇌ 16-glucuronide-estriol [endoplasmic reticulum]. transport of 16-glucuronide-estriol (cytosol to endoplasmic reticulum), no gene assigned.
- 16-glucuronide-estriol [cytosol] + ATP [cytosol] + H2O [cytosol] → 16-glucuronide-estriol [extracellular] + ADP [cytosol] + H+ [cytosol] + Pi [cytosol]. transport of 16-glucuronide-estriol (cytosol to extracellular), encoded by ABCC1.
- 5-alpha-dihydrotestosterone [cytosol] ⇌ 5-alpha-dihydrotestosterone [endoplasmic reticulum]. transport of 5-alpha-dihydrotestosterone (cytosol to endoplasmic reticulum), no gene assigned.
- 5alpha-dihydrotestosterone-glucuronide [cytosol] ⇌ 5alpha-dihydrotestosterone-glucuronide [endoplasmic reticulum]. transport of 5alpha-dihydrotestosterone-glucuronide (cytosol to endoplasmic reticulum), no gene assigned.
- 5alpha-dihydrotestosterone-glucuronide [cytosol] + ATP [cytosol] + H2O [cytosol] → 5alpha-dihydrotestosterone-glucuronide [extracellular] + ADP [cytosol] + H+ [cytosol] + Pi [cytosol]. transport of 5alpha-dihydrotestosterone-glucuronide (cytosol to extracellular), encoded by ABCC1.
- vitamin D2 [cytosol] ⇌ vitamin D2 [extracellular]. transport of vitamin D2 (cytosol to extracellular), no gene assigned.
- vitamin D2 [cytosol] ⇌ vitamin D2 [mitochondria]. transport of vitamin D2 (cytosol to mitochondria), no gene assigned.
- 25-hydroxyvitamin D2 [cytosol] ⇌ 25-hydroxyvitamin D2 [extracellular]. transport of 25-hydroxyvitamin D2 (cytosol to extracellular), no gene assigned.
- 25-hydroxyvitamin D2 [cytosol] ⇌ 25-hydroxyvitamin D2 [mitochondria]. transport of 25-hydroxyvitamin D2 (cytosol to mitochondria), no gene assigned.
- (24R)-24,25-dihydroxycalciol [mitochondria] → (24R)-24,25-dihydroxycalciol [cytosol]. transport of (24R)-24,25-dihydroxycalciol (cytosol to mitochondria), no gene assigned.
- (24R)-24,25-dihydroxycalciol [cytosol] → (24R)-24,25-dihydroxycalciol [extracellular]. transport of (24R)-24,25-dihydroxycalciol (cytosol to extracellular), no gene assigned.
- 24R,25-dihyoxyvitamin D2 [mitochondria] → 24R,25-dihyoxyvitamin D2 [cytosol]. transport of 24R,25-dihyoxyvitamin D2 (cytosol to mitochondria), no gene assigned.
- 24R,25-dihyoxyvitamin D2 [cytosol] → 24R,25-dihyoxyvitamin D2 [extracellular]. transport of 24R,25-dihyoxyvitamin D2 (cytosol to extracellular), no gene assigned.
- calcidiol [cytosol] ⇌ calcidiol [mitochondria]. transport of calcidiol (cytosol to mitochondria), no gene assigned.
- calcidiol [cytosol] ⇌ calcidiol [extracellular]. transport of calcidiol (cytosol to extracellular), no gene assigned.
- 1-piperideine-6-carboxylate [cytosol] ⇌ 1-piperideine-6-carboxylate [peroxisome]. transport of 1-piperideine-6-carboxylate (cytosol to peroxisome), encoded by PXMP2. PMID 19352492. PXMP2 forms a non-selective pore in the peroxisomal membrane; Pxmp2-/- mice keep part of this permeability (PMID:19352492)
- [protein]-L-lysine [cytosol] ⇌ [protein]-L-lysine [extracellular]. transport of [protein]-L-lysine (cytosol to extracellular), no gene assigned.
- [protein]-L-lysine [cytosol] → [protein]-L-lysine [nucleus]. transport of [protein]-L-lysine (cytosol to nucleus), encoded by IPO4. PMID 36103578.
- [protein]-N6,N6,N6-trimethyl-L-lysine [nucleus] → [protein]-N6,N6,N6-trimethyl-L-lysine [endoplasmic reticulum]. transport of [protein]-N6,N6,N6-trimethyl-L-lysine (nucleus to endoplasmic reticulum), no gene assigned.
- N6,N6,N6-trimethyl-L-lysine [endoplasmic reticulum] → N6,N6,N6-trimethyl-L-lysine [cytosol]. transport of N6,N6,N6-trimethyl-L-lysine (cytosol to endoplasmic reticulum), no gene assigned.
- N6,N6,N6-trimethyl-L-lysine [cytosol] ⇌ N6,N6,N6-trimethyl-L-lysine [extracellular]. Transport of N6, N6, N6-Trimethyl-L-Lysine, Diffusion, no gene assigned.
- debrisoquin [cytosol] ⇌ debrisoquin [extracellular]. transport of debrisoquin (cytosol to extracellular), encoded by SLC22A2.
- 4-hydroxy-debrisoquine [cytosol] ⇌ 4-hydroxy-debrisoquine [extracellular]. transport of 4-hydroxy-debrisoquine (cytosol to extracellular), no gene assigned.
- 4-nitrocatechol [cytosol] ⇌ 4-nitrocatechol [extracellular]. transport of 4-nitrocatechol (cytosol to extracellular), no gene assigned.
- coumarin [cytosol] ⇌ coumarin [extracellular]. transport of coumarin (cytosol to extracellular), no gene assigned.
- umbelliferone [cytosol] ⇌ umbelliferone [extracellular]. transport of umbelliferone (cytosol to extracellular), no gene assigned.
- antipyrine [cytosol] ⇌ antipyrine [extracellular]. transport of antipyrine (cytosol to extracellular), no gene assigned.
- edaravone [cytosol] ⇌ edaravone [extracellular]. transport of edaravone (cytosol to extracellular), no gene assigned.
- omeprazole [cytosol] ⇌ omeprazole [extracellular]. transport of omeprazole (cytosol to extracellular), no gene assigned.
- 5-hydroxy-omeprazole [cytosol] ⇌ 5-hydroxy-omeprazole [extracellular]. transport of 5-hydroxy-omeprazole (cytosol to extracellular), no gene assigned.
- paclitaxel [cytosol] ⇌ paclitaxel [extracellular]. transport of paclitaxel (cytosol to extracellular), no gene assigned.
- 6-hydroxypaclitaxel [cytosol] ⇌ 6-hydroxypaclitaxel [extracellular]. transport of 6-hydroxypaclitaxel (cytosol to extracellular), no gene assigned.
- tolbutamide [cytosol] ⇌ tolbutamide [extracellular]. transport of tolbutamide (cytosol to extracellular), no gene assigned.
- 4-hydroxy-tolbutamide [cytosol] ⇌ 4-hydroxy-tolbutamide [extracellular]. transport of 4-hydroxy-tolbutamide (cytosol to extracellular), no gene assigned.
- nifedipine [cytosol] ⇌ nifedipine [extracellular]. transport of nifedipine (cytosol to extracellular), no gene assigned.
- hydroxy-nifedipine [cytosol] ⇌ hydroxy-nifedipine [extracellular]. transport of hydroxy-nifedipine (cytosol to extracellular), no gene assigned.
- ebastine [cytosol] ⇌ ebastine [extracellular]. transport of ebastine (cytosol to extracellular), no gene assigned.
- ebastine [cytosol] ⇌ ebastine [endoplasmic reticulum]. transport of ebastine (cytosol to endoplasmic reticulum), no gene assigned.
- hydroxylated-ebastine [cytosol] ⇌ hydroxylated-ebastine [endoplasmic reticulum]. transport of hydroxylated-ebastine (cytosol to endoplasmic reticulum), no gene assigned.
- hydroxylated-ebastine [cytosol] ⇌ hydroxylated-ebastine [extracellular]. transport of hydroxylated-ebastine (cytosol to extracellular), no gene assigned.
- (S)-3-sulfolactate [mitochondria] → (S)-3-sulfolactate [cytosol]. transport of (S)-3-sulfolactate (cytosol to mitochondria), no gene assigned.
- (S)-3-sulfolactate [cytosol] → (S)-3-sulfolactate [extracellular]. transport of (S)-3-sulfolactate (cytosol to extracellular), no gene assigned.
- deoxyribose [cytosol] ⇌ deoxyribose [extracellular]. transport of deoxyribose (cytosol to extracellular), no gene assigned.
- 2-methylcitrate [cytosol] ⇌ 2-methylcitrate [extracellular]. transport of 2-methylcitrate (cytosol to extracellular), no gene assigned.
- 3,4-dihydroxyphenylethyleneglycol [cytosol] ⇌ 3,4-dihydroxyphenylethyleneglycol [extracellular]. transport of 3,4-dihydroxyphenylethyleneglycol (cytosol to extracellular), no gene assigned.
- cGMP [cytosol] ⇌ cGMP [nucleus]. transport of cGMP (cytosol to nucleus), no gene assigned.
- cGMP [cytosol] ⇌ cGMP [Golgi apparatus]. transport of cGMP (cytosol to Golgi apparatus), no gene assigned.
- cAMP [cytosol] ⇌ cAMP [Golgi apparatus]. transport of cAMP (cytosol to Golgi apparatus), no gene assigned.
- L-3-amino-isobutanoate [mitochondria] → L-3-amino-isobutanoate [cytosol]. transport of L-3-amino-isobutanoate (cytosol to mitochondria), encoded by ABAT.
- L-3-amino-isobutanoate [cytosol] → L-3-amino-isobutanoate [extracellular]. transport of L-3-amino-isobutanoate (cytosol to extracellular), no gene assigned.
- L-3-amino-isobutanoate [extracellular] + 2 Na+ [extracellular] ⇌ L-3-amino-isobutanoate [cytosol] + 2 Na+ [cytosol]. 3-Amino-Isobutyrate Transport, Sodium Symport, no gene assigned. PMID 21501141, 15058382, 18195088.
- H+ [extracellular] + L-3-amino-isobutanoate [extracellular] ⇌ H+ [cytosol] + L-3-amino-isobutanoate [cytosol]. 3-Amino-Isobutyrate Transport, Proton Symport, no gene assigned. PMID 21501141, 15058382, 18195088.
- norepinephrine sulfate [cytosol] → norepinephrine sulfate [extracellular]. transport of norepinephrine sulfate (cytosol to extracellular), no gene assigned.
- 4-nitrophenyl-sulfate [cytosol] ⇌ 4-nitrophenyl-sulfate [extracellular]. transport of 4-nitrophenyl-sulfate (cytosol to extracellular), no gene assigned.
- 4-pyridoxate [cytosol] + ATP [cytosol] + H2O [cytosol] → 4-pyridoxate [extracellular] + ADP [cytosol] + H+ [cytosol] + Pi [cytosol]. transport of 4-pyridoxate (cytosol to extracellular), no gene assigned.
- 5-alpha-dihydrotestosterone [cytosol] ⇌ 5-alpha-dihydrotestosterone [extracellular]. transport of 5-alpha-dihydrotestosterone (cytosol to extracellular), no gene assigned.
- pentaglutamyl-folate(DHF) [cytosol] → pentaglutamyl-folate(DHF) [lysosome]. transport of pentaglutamyl-folate(DHF) (cytosol to lysosome), no gene assigned.
- pentaglutamyl-folate(THF) [mitochondria] → pentaglutamyl-folate(THF) [cytosol]. transport of pentaglutamyl-folate(THF) (cytosol to mitochondria), no gene assigned.
- pentaglutamyl-folate(THF) [cytosol] → pentaglutamyl-folate(THF) [lysosome]. transport of pentaglutamyl-folate(THF) (cytosol to lysosome), no gene assigned.
- hexaglutamyl-folate(DHF) [mitochondria] → hexaglutamyl-folate(DHF) [cytosol]. transport of hexaglutamyl-folate(DHF) (cytosol to mitochondria), no gene assigned.
- hexaglutamyl-folate(DHF) [cytosol] → hexaglutamyl-folate(DHF) [lysosome]. transport of hexaglutamyl-folate(DHF) (cytosol to lysosome), no gene assigned.
- hexaglutamyl-folate(THF) [mitochondria] → hexaglutamyl-folate(THF) [cytosol]. transport of hexaglutamyl-folate(THF) (cytosol to mitochondria), no gene assigned.
- hexaglutamyl-folate(THF) [cytosol] → hexaglutamyl-folate(THF) [lysosome]. transport of hexaglutamyl-folate(THF) (cytosol to lysosome), no gene assigned.
- heptaglutamyl-folate(DHF) [mitochondria] → heptaglutamyl-folate(DHF) [cytosol]. transport of heptaglutamyl-folate(DHF) (cytosol to mitochondria), no gene assigned.
- heptaglutamyl-folate(DHF) [cytosol] → heptaglutamyl-folate(DHF) [lysosome]. transport of heptaglutamyl-folate(DHF) (cytosol to lysosome), no gene assigned.
- heptaglutamyl-folate(THF) [mitochondria] → heptaglutamyl-folate(THF) [cytosol]. transport of heptaglutamyl-folate(THF) (cytosol to mitochondria), no gene assigned.
- heptaglutamyl-folate(THF) [cytosol] → heptaglutamyl-folate(THF) [lysosome]. transport of heptaglutamyl-folate(THF) (cytosol to lysosome), no gene assigned.
- dihydrofolate [cytosol] ⇌ dihydrofolate [lysosome]. transport of dihydrofolate (cytosol to lysosome), no gene assigned.
- gal-glcnac-gal-globoside [cytosol] ⇌ gal-glcnac-gal-globoside [Golgi apparatus]. transport of gal-glcnac-gal-globoside (cytosol to Golgi apparatus), no gene assigned.
- gal-glcnac-gal-globoside [cytosol] ⇌ gal-glcnac-gal-globoside [extracellular]. transport of gal-glcnac-gal-globoside (cytosol to extracellular), no gene assigned.
- sialyl(1,3)-sialyl(2,6)-galactosylgloboside [cytosol] ⇌ sialyl(1,3)-sialyl(2,6)-galactosylgloboside [Golgi apparatus]. transport of sialyl(1,3)-sialyl(2,6)... (cytosol to Golgi apparatus), no gene assigned.
- sialyl(1,3)-sialyl(2,6)-galactosylgloboside [cytosol] ⇌ sialyl(1,3)-sialyl(2,6)-galactosylgloboside [extracellular]. transport of sialyl(1,3)-sialyl(2,6)... (cytosol to extracellular), no gene assigned.
- sialyl(2,3)-sialyl(2,6)-galactosylgloboside [cytosol] ⇌ sialyl(2,3)-sialyl(2,6)-galactosylgloboside [Golgi apparatus]. transport of sialyl(2,3)-sialyl(2,6)... (cytosol to Golgi apparatus), no gene assigned.
- sialyl(2,3)-sialyl(2,6)-galactosylgloboside [cytosol] ⇌ sialyl(2,3)-sialyl(2,6)-galactosylgloboside [extracellular]. transport of sialyl(2,3)-sialyl(2,6)... (cytosol to extracellular), no gene assigned.
- disialylgalactosylgloboside [cytosol] ⇌ disialylgalactosylgloboside [Golgi apparatus]. transport of disialylgalactosylgloboside (cytosol to Golgi apparatus), no gene assigned.
- disialylgalactosylgloboside [cytosol] ⇌ disialylgalactosylgloboside [extracellular]. transport of disialylgalactosylgloboside (cytosol to extracellular), no gene assigned.
- alpha-GalNAc-globoside [cytosol] ⇌ alpha-GalNAc-globoside [Golgi apparatus]. transport of alpha-GalNAc-globoside (cytosol to Golgi apparatus), no gene assigned.
- alpha-GalNAc-globoside [cytosol] ⇌ alpha-GalNAc-globoside [lysosome]. transport of alpha-GalNAc-globoside (cytosol to lysosome), no gene assigned.
- globoside [cytosol] ⇌ globoside [lysosome]. transport of globoside (cytosol to lysosome), no gene assigned.
- D-galactosyl-N-acylsphingosine [cytosol] ⇌ D-galactosyl-N-acylsphingosine [Golgi apparatus]. transport of D-galactosyl-N-acylsphingosine (cytosol to Golgi apparatus), no gene assigned.
- sulfatide galactocerebroside [cytosol] ⇌ sulfatide galactocerebroside [Golgi apparatus]. transport of sulfatide galactocerebroside (cytosol to Golgi apparatus), no gene assigned.
- sulfatide galactocerebroside [cytosol] ⇌ sulfatide galactocerebroside [lysosome]. transport of sulfatide galactocerebroside (cytosol to lysosome), no gene assigned.
- digalactosylceramidesulfate [cytosol] ⇌ digalactosylceramidesulfate [Golgi apparatus]. transport of digalactosylceramidesulfate (cytosol to Golgi apparatus), no gene assigned.
- digalactosylceramidesulfate [cytosol] ⇌ digalactosylceramidesulfate [extracellular]. transport of digalactosylceramidesulfate (cytosol to extracellular), no gene assigned.
- digalactosylceramide [cytosol] ⇌ digalactosylceramide [Golgi apparatus]. transport of digalactosylceramide (cytosol to Golgi apparatus), no gene assigned.
- digalactosylceramide [cytosol] ⇌ digalactosylceramide [lysosome]. transport of digalactosylceramide (cytosol to lysosome), no gene assigned.
- fucosyl-galactosylgloboside [cytosol] ⇌ fucosyl-galactosylgloboside [Golgi apparatus]. transport of fucosyl-galactosylgloboside (cytosol to Golgi apparatus), no gene assigned.
- fucosyl-galactosylgloboside [cytosol] ⇌ fucosyl-galactosylgloboside [extracellular]. transport of fucosyl-galactosylgloboside (cytosol to extracellular), no gene assigned.
- acetyl-CoA [cytosol] ⇌ acetyl-CoA [Golgi apparatus]. transport of acetyl-CoA (cytosol to Golgi apparatus), encoded by SLC33A1.
- 9-O-acetylated-GD3 [cytosol] ⇌ 9-O-acetylated-GD3 [extracellular]. transport of 9-O-acetylated-GD3 (cytosol to extracellular), no gene assigned.
- 9-O-acetylated-GD3 [cytosol] ⇌ 9-O-acetylated-GD3 [Golgi apparatus]. transport of 9-O-acetylated-GD3 (cytosol to Golgi apparatus), no gene assigned.
- 9-O-acetylated-GT3 [cytosol] ⇌ 9-O-acetylated-GT3 [extracellular]. transport of 9-O-acetylated-GT3 (cytosol to extracellular), no gene assigned.
- 9-O-acetylated-GT3 [cytosol] ⇌ 9-O-acetylated-GT3 [Golgi apparatus]. transport of 9-O-acetylated-GT3 (cytosol to Golgi apparatus), no gene assigned.
- sphingosine-1-phosphate [cytosol] ⇌ sphingosine-1-phosphate [endoplasmic reticulum]. transport of sphingosine-1-phosphate (cytosol to endoplasmic reticulum), no gene assigned.
- sphingosine [cytosol] ⇌ sphingosine [endoplasmic reticulum]. transport of sphingosine (cytosol to endoplasmic reticulum), no gene assigned.
- sphinganine-1-phosphate [cytosol] ⇌ sphinganine-1-phosphate [endoplasmic reticulum]. transport of sphinganine-1-phosphate (cytosol to endoplasmic reticulum), no gene assigned.
- sphinganine-1-phosphate [cytosol] ⇌ sphinganine-1-phosphate [extracellular]. transport of sphinganine-1-phosphate (cytosol to extracellular), no gene assigned.
- SM pool [cytosol] ⇌ SM pool [Golgi apparatus]. transport of SM pool (cytosol to Golgi apparatus), no gene assigned.
- SM pool [Golgi apparatus] → SM pool [extracellular]. Vesicle Transport of Sphingomyelin from Golgi to Extracellular, no gene assigned.
- ATP [lysosome] + H2O [lysosome] + SM pool [extracellular] → ADP [lysosome] + H+ [lysosome] + Pi [lysosome] + SM pool [lysosome]. Endocytosis of Sphingomyelin, no gene assigned.
- sphingosylphosphorylcholine [cytosol] ⇌ sphingosylphosphorylcholine [extracellular]. transport of sphingosylphosphorylcholine (cytosol to extracellular), no gene assigned.
- galgalgalthcrm heparan sulfate [cytosol] ⇌ galgalgalthcrm heparan sulfate [Golgi apparatus]. transport of galgalgalthcrm heparan sulfate (cytosol to Golgi apparatus), no gene assigned.
- galgalgalthcrm heparan sulfate [cytosol] ⇌ galgalgalthcrm heparan sulfate [extracellular]. transport of galgalgalthcrm heparan sulfate (cytosol to extracellular), no gene assigned.
- fucacgalfucgalacglcgalgluside heparan sulfate [cytosol] ⇌ fucacgalfucgalacglcgalgluside heparan sulfate [Golgi apparatus]. transport of G00043 (cytosol to Golgi apparatus), no gene assigned.
- fucacgalfucgalacglcgalgluside heparan sulfate [cytosol] ⇌ fucacgalfucgalacglcgalgluside heparan sulfate [extracellular]. transport of G00043 (cytosol to extracellular), no gene assigned.
- fucgalfucgalacglcgalgluside heparan sulfate [cytosol] ⇌ fucgalfucgalacglcgalgluside heparan sulfate [Golgi apparatus]. transport of fucgalfucgalacglcgalgluside heparan... (cytosol to Golgi apparatus), no gene assigned.
- fucgalfucgalacglcgalgluside heparan sulfate [cytosol] ⇌ fucgalfucgalacglcgalgluside heparan sulfate [extracellular]. transport of fucgalfucgalacglcgalgluside heparan... (cytosol to extracellular), no gene assigned.
- Leb Glycolipid [cytosol] ⇌ Leb Glycolipid [Golgi apparatus]. transport of glycolipid (cytosol to Golgi apparatus), no gene assigned.
- Leb Glycolipid [cytosol] ⇌ Leb Glycolipid [extracellular]. transport of glycolipid (cytosol to extracellular), no gene assigned.
- galfuc12gal14acglcgalgluside heparan sulfate [cytosol] ⇌ galfuc12gal14acglcgalgluside heparan sulfate [Golgi apparatus]. transport of galfuc12gal14acglcgalgluside heparan... (cytosol to Golgi apparatus), no gene assigned.
- galfuc12gal14acglcgalgluside heparan sulfate [cytosol] ⇌ galfuc12gal14acglcgalgluside heparan sulfate [extracellular]. transport of galfuc12gal14acglcgalgluside heparan... (cytosol to extracellular), no gene assigned.
- type III A glycolipid [cytosol] ⇌ type III A glycolipid [Golgi apparatus]. transport of type III A glycolipid (cytosol to Golgi apparatus), no gene assigned.
- type III A glycolipid [cytosol] ⇌ type III A glycolipid [extracellular]. transport of type III A glycolipid (cytosol to extracellular), no gene assigned.
- type IIIAb [cytosol] ⇌ type IIIAb [Golgi apparatus]. transport of type IIIAb (cytosol to Golgi apparatus), no gene assigned.
- type IIIAb [cytosol] ⇌ type IIIAb [extracellular]. transport of type IIIAb (cytosol to extracellular), no gene assigned.
- G00083 [cytosol] ⇌ G00083 [Golgi apparatus]. transport of galfucgalacglcgal14acglcgalglus... (cytosol to Golgi apparatus), no gene assigned.
- galgalfucfucgalacglcgalacglcgal14acglcgalgluside heparan sulfate [cytosol] ⇌ galgalfucfucgalacglcgalacglcgal14acglcgalgluside heparan sulfate [Golgi apparatus]. transport of galgalfucfucgalacglcgalacglcgal... (cytosol to Golgi apparatus), no gene assigned.
- galgalfucfucgalacglcgalacglcgal14acglcgalgluside heparan sulfate [cytosol] ⇌ galgalfucfucgalacglcgalacglcgal14acglcgalgluside heparan sulfate [extracellular]. transport of galgalfucfucgalacglcgalacglcgal... (cytosol to extracellular), no gene assigned.
- fucfucfucgalacglc13galacglcgal14acglcgalgluside heparan sulfate [cytosol] ⇌ fucfucfucgalacglc13galacglcgal14acglcgalgluside heparan sulfate [Golgi apparatus]. transport of fucfucfucgalacglc13galacglcgal1... (cytosol to Golgi apparatus), no gene assigned.
- fucfucfucgalacglc13galacglcgal14acglcgalgluside heparan sulfate [cytosol] ⇌ fucfucfucgalacglc13galacglcgal14acglcgalgluside heparan sulfate [extracellular]. transport of fucfucfucgalacglc13galacglcgal1... (cytosol to extracellular), no gene assigned.
- fucfuc132galacglcgal14acglcgalgluside heparan sulfate [cytosol] ⇌ fucfuc132galacglcgal14acglcgalgluside heparan sulfate [Golgi apparatus]. transport of fucfuc132galacglcgal14acglcgalg... (cytosol to Golgi apparatus), no gene assigned.
- fucfuc132galacglcgal14acglcgalgluside heparan sulfate [cytosol] ⇌ fucfuc132galacglcgal14acglcgalgluside heparan sulfate [extracellular]. transport of fucfuc132galacglcgal14acglcgalg... (cytosol to extracellular), no gene assigned.
- fucfucfucgalacglcgal14acglcgalgluside heparan sulfate [cytosol] ⇌ fucfucfucgalacglcgal14acglcgalgluside heparan sulfate [Golgi apparatus]. transport of fucfucfucgalacglcgal14acglcgalg... (cytosol to Golgi apparatus), no gene assigned.
- fucfucfucgalacglcgal14acglcgalgluside heparan sulfate [cytosol] ⇌ fucfucfucgalacglcgal14acglcgalgluside heparan sulfate [extracellular]. transport of fucfucfucgalacglcgal14acglcgalg... (cytosol to extracellular), no gene assigned.
- IV3Neu5Ac,III4Fuc-Lc4Cer [cytosol] ⇌ IV3Neu5Ac,III4Fuc-Lc4Cer [Golgi apparatus]. transport of IV3Neu5Ac,III4Fuc-Lc4Cer (cytosol to Golgi apparatus), no gene assigned.
- IV3Neu5Ac,III4Fuc-Lc4Cer [cytosol] ⇌ IV3Neu5Ac,III4Fuc-Lc4Cer [extracellular]. transport of IV3Neu5Ac,III4Fuc-Lc4Cer (cytosol to extracellular), no gene assigned.
- lacto-N-fucopentaosyl-III-ceramide [cytosol] ⇌ lacto-N-fucopentaosyl-III-ceramide [Golgi apparatus]. transport of lacto-N-fucopentaosyl-III-ceramide (cytosol to Golgi apparatus), no gene assigned.
- lacto-N-fucopentaosyl-III-ceramide [cytosol] ⇌ lacto-N-fucopentaosyl-III-ceramide [extracellular]. transport of lacto-N-fucopentaosyl-III-ceramide (cytosol to extracellular), no gene assigned.
- 3,8-LD1 [cytosol] ⇌ 3,8-LD1 [Golgi apparatus]. transport of 3,8-LD1 (cytosol to Golgi apparatus), no gene assigned.
- 3,8-LD1 [cytosol] ⇌ 3,8-LD1 [extracellular]. transport of 3,8-LD1 (cytosol to extracellular), no gene assigned.
- III3Fuc-nLc6Cer [cytosol] ⇌ III3Fuc-nLc6Cer [Golgi apparatus]. transport of III3Fuc-nLc6Cer (cytosol to Golgi apparatus), no gene assigned.
- III3Fuc-nLc6Cer [cytosol] ⇌ III3Fuc-nLc6Cer [extracellular]. transport of III3Fuc-nLc6Cer (cytosol to extracellular), no gene assigned.
- VI3NeuAc-nLc6Cer [cytosol] ⇌ VI3NeuAc-nLc6Cer [Golgi apparatus]. transport of VI3NeuAc-nLc6Cer (cytosol to Golgi apparatus), no gene assigned.
- VI3NeuAc-nLc6Cer [cytosol] ⇌ VI3NeuAc-nLc6Cer [extracellular]. transport of VI3NeuAc-nLc6Cer (cytosol to extracellular), no gene assigned.
- L-arabinose [cytosol] ⇌ L-arabinose [extracellular]. transport of L-arabinose (cytosol to extracellular), no gene assigned.
- L-arabitol [cytosol] → L-arabitol [extracellular]. transport of L-arabitol (cytosol to extracellular), no gene assigned.
- L-gulono-1,4-lactone [cytosol] → L-gulono-1,4-lactone [endoplasmic reticulum]. transport of L-gulono-1,4-lactone (cytosol to endoplasmic reticulum), no gene assigned.
- D-glucurono-6,3-lactone [cytosol] ⇌ D-glucurono-6,3-lactone [endoplasmic reticulum]. transport of D-glucurono-6,3-lactone (cytosol to endoplasmic reticulum), no gene assigned.
- L-gulonate [endoplasmic reticulum] → L-gulonate [cytosol]. transport of L-gulonate (cytosol to endoplasmic reticulum), no gene assigned.
- acetaldehyde [cytosol] ⇌ acetaldehyde [mitochondria]. transport of acetaldehyde (cytosol to mitochondria), no gene assigned.
- acetaldehyde [cytosol] ⇌ acetaldehyde [endoplasmic reticulum]. transport of acetaldehyde (cytosol to endoplasmic reticulum), no gene assigned.
- acetaldehyde [cytosol] ⇌ acetaldehyde [peroxisome]. transport of acetaldehyde (cytosol to peroxisome), no gene assigned.
- N-acetylgalactosamine [lysosome] → N-acetylgalactosamine [cytosol]. transport of N-acetylgalactosamine (cytosol to lysosome), no gene assigned.
- N-acetylgalactosamine [cytosol] → N-acetylgalactosamine [extracellular]. N-Acetylgalactosamine Export, no gene assigned. PMID 25901891.
- chitin-component [cytosol] ⇌ chitin-component [extracellular]. transport of chitin-component (cytosol to extracellular), no gene assigned.
- glucosaminyl-acylphosphatidylinositol [cytosol] → glucosaminyl-acylphosphatidylinositol [endoplasmic reticulum]. transport of glucosaminyl-acylphosphatidylinositol (cytosol to endoplasmic reticulum), no gene assigned.
- H2O2 [cytosol] ⇌ H2O2 [extracellular]. transport of H2O2 (cytosol to extracellular), encoded by AQP3 or AQP8 or AQP9. PMID 20724658, 31546170.
- O2- [cytosol] ⇌ O2- [mitochondria]. transport of O2- (cytosol to mitochondria), no gene assigned.
- O2- [cytosol] ⇌ O2- [nucleus]. transport of O2- (cytosol to nucleus), no gene assigned.
- O2- [cytosol] ⇌ O2- [peroxisome]. transport of O2- (cytosol to peroxisome), no gene assigned.
- 2,6-dimethylheptanoyl-carnitine [cytosol] ⇌ 2,6-dimethylheptanoyl-carnitine [extracellular]. transport of 2,6-dimethylheptanoyl-carnitine (cytosol to extracellular), no gene assigned.
- creatine-phosphate [mitochondria] → creatine-phosphate [cytosol]. transport of creatine-phosphate (cytosol to mitochondria), no gene assigned.
- creatine-phosphate [cytosol] ⇌ creatine-phosphate [extracellular]. Transport of Creatine Phosphate, Extracellular (Assumed Diffusion), no gene assigned.
- dAMP [cytosol] ⇌ dAMP [lysosome]. transport of dAMP (cytosol to lysosome), no gene assigned.
- lactaldehyde [cytosol] ⇌ lactaldehyde [mitochondria]. transport of lactaldehyde (cytosol to mitochondria), no gene assigned.
- (R)-S-lactoylglutathione [cytosol] ⇌ (R)-S-lactoylglutathione [mitochondria]. transport of (R)-S-lactoylglutathione (cytosol to mitochondria), no gene assigned.
- 1-alkyl-2-lysoglycerol-3-phosphocholine [cytosol] ⇌ 1-alkyl-2-lysoglycerol-3-phosphocholine [extracellular]. transport of 1-alkyl-2-lysoglycerol-3-phosphocholine (cytosol to extracellular), no gene assigned.
- tyramine-O-sulfate [cytosol] → tyramine-O-sulfate [extracellular]. transport of tyramine-O-sulfate (cytosol to extracellular), no gene assigned.
- indole-3-acetaldehyde [cytosol] ⇌ indole-3-acetaldehyde [mitochondria]. transport of indole-3-acetaldehyde (cytosol to mitochondria), no gene assigned.
- maltodecaose [cytosol] ⇌ maltodecaose [extracellular]. transport of maltodecaose (cytosol to extracellular), no gene assigned.
- maltose [cytosol] ⇌ maltose [extracellular]. transport of maltose (cytosol to extracellular), no gene assigned.
- maltose [cytosol] ⇌ maltose [lysosome]. transport of maltose (cytosol to lysosome), no gene assigned.
- maltotriose [cytosol] ⇌ maltotriose [lysosome]. transport of maltotriose (cytosol to lysosome), no gene assigned.
- androsterone [cytosol] ⇌ androsterone [extracellular]. transport of androsterone (cytosol to extracellular), no gene assigned.
- androsterone [cytosol] ⇌ androsterone [endoplasmic reticulum]. transport of androsterone (cytosol to endoplasmic reticulum), no gene assigned.
- limonene [cytosol] ⇌ limonene [extracellular]. transport of limonene (cytosol to extracellular), no gene assigned.
- (-)-trans-carveol [cytosol] ⇌ (-)-trans-carveol [extracellular]. transport of (-)-trans-carveol (cytosol to extracellular), no gene assigned.
- perillyl alcohol [cytosol] ⇌ perillyl alcohol [extracellular]. transport of perillyl alcohol (cytosol to extracellular), no gene assigned.
- (+)-alpha-pinene [cytosol] ⇌ (+)-alpha-pinene [extracellular]. transport of (+)-alpha-pinene (cytosol to extracellular), no gene assigned.
- alpha-pinene-oxide [cytosol] ⇌ alpha-pinene-oxide [extracellular]. transport of alpha-pinene-oxide (cytosol to extracellular), no gene assigned.
- aquacob(III)alamin [extracellular] → aquacob(III)alamin [cytosol]. transport of aquacob(III)alamin (cytosol to extracellular), no gene assigned.
- cob(II)alamin [cytosol] → cob(II)alamin [mitochondria]. transport of cob(II)alamin (cytosol to mitochondria), encoded by MMAA.
- N-acetyl-L-aspartate [mitochondria] → N-acetyl-L-aspartate [cytosol]. transport of N-acetyl-L-aspartate (cytosol to mitochondria), no gene assigned.
- 3 Na+ [cytosol] + N-acetyl-L-aspartate [cytosol] ⇌ 3 Na+ [extracellular] + N-acetyl-L-aspartate [extracellular]. Transport of N-Acetyl-L-Aspartate, no gene assigned. PMID 15836629.
- cytosine [cytosol] ⇌ cytosine [extracellular]. transport of cytosine (cytosol to extracellular), encoded by SLC29A2.
- se-adenosylselenomethionine [cytosol] ⇌ se-adenosylselenomethionine [nucleus]. transport of se-adenosylselenomethionine (cytosol to nucleus), no gene assigned.
- se-adenosyl-L-selenohomocysteine [cytosol] ⇌ se-adenosyl-L-selenohomocysteine [nucleus]. transport of se-adenosyl-L-selenohomocysteine (cytosol to nucleus), no gene assigned.
- carbamoyl-phosphate [cytosol] + Pi [cytosol] + PPi [cytosol] ⇌ carbamoyl-phosphate [endoplasmic reticulum] + Pi [endoplasmic reticulum] + PPi [endoplasmic reticulum]. transport of carbamoyl-phosphate (cytosol to endoplasmic reticulum), no gene assigned.
- calcitroic acid [mitochondria] → calcitroic acid [cytosol]. transport of calcitroic acid (cytosol to mitochondria), no gene assigned.
- calcitroic acid [cytosol] → calcitroic acid [extracellular]. transport of calcitroic acid (cytosol to extracellular), no gene assigned.
- CO2 [cytosol] ⇌ CO2 [Golgi apparatus]. transport of CO2 (cytosol to Golgi apparatus), no gene assigned.
- cortisol [cytosol] ⇌ cortisol [extracellular]. transport of cortisol (cytosol to extracellular), no gene assigned.
- corticosterone [cytosol] ⇌ corticosterone [extracellular]. transport of corticosterone (cytosol to extracellular), no gene assigned.

Subsystem: Transport reactions